blankName (saracardoso/Metabolic_Models): Transport reactions (part 10 of 21)
Organism: Homo sapiens
4034 reactions and 586 genes.

- ATP [cytosol] + CoA [cytosol] + eicosanoate [extracellular] -> AMP [cytosol] + eicosanoyl-CoA [cytosol] + PPi [cytosol]. Uptake of Arachidate, no gene assigned. PMID 10518211, 20086080, 12856180, 26635907. Closed in the default model.
- eicosanoyl-CoA [cytosol] <-> eicosanoyl-CoA [peroxisome]. Fatty Acid Intracellular Transport, no gene assigned.
- elaidate [extracellular] -> elaidate [cytosol]. MAR00266, encoded by SLC27A6 or FABP3 or SLC27A1 or CD36 or SLC27A3 or FABP2 or FABP1 or FABP7 or FABP5 or SLC27A4 or FABP6 or FABP4 or FABP12 or FABP9. PMID 12856180, 12883891, 11023036, 1554704, 18021224, 4553030, 793184, 8725559, 8781017, 12739169. Closed in the default model.
- ATP [cytosol] + elaidate [cytosol] + H2O [cytosol] -> ADP [cytosol] + elaidate [extracellular] + H+ [cytosol] + Pi [cytosol]. MAR00269, encoded by ABCA1. PMID 16858612.
- EPA [extracellular] -> EPA [cytosol]. MAR00360, encoded by SLC27A6 or FABP3 or SLC27A1 or CD36 or SLC27A3 or FABP2 or FABP1 or FABP7 or FABP5 or SLC27A4 or FABP6 or FABP4 or FABP12 or FABP9.
- ATP [cytosol] + EPA [cytosol] + H2O [cytosol] -> ADP [cytosol] + EPA [extracellular] + H+ [cytosol] + Pi [cytosol]. MAR00363, encoded by ABCA1. Closed in the default model.
- EPA [cytosol] <-> EPA [peroxisome]. MAR02575, no gene assigned.
- EPA [cytosol] <-> EPA [nucleus]. MAR02564, no gene assigned.
- EPA + H+ + NADPH + O2 -> (18R)-HEPE + H2O + NADP+ in the cytosol. MAR02585 (EC 1.14.99.1), encoded by PTGS2 or PTGS1.
- (18R)-HEPE [cytosol] + ATP [cytosol] + H2O [cytosol] -> ADP [cytosol] + H+ [cytosol] + Pi [cytosol] + (18R)-HEPE [extracellular]. Transport (ATP-Dependent) into Extracellular Space (EC 3.6.3.44), encoded by ABCC1 or ABCC4. PMID 18353444, 23945567.
- EPA [cytosol] <-> EPA [endoplasmic reticulum]. MAR02569, no gene assigned.
- henicosanoic acid [extracellular] -> henicosanoic acid [cytosol]. MAR00308, encoded by SLC27A6 or FABP3 or SLC27A1 or CD36 or SLC27A3 or FABP2 or FABP1 or FABP7 or FABP5 or SLC27A4 or FABP6 or FABP4 or FABP12 or FABP9.
- ATP [cytosol] + H2O [cytosol] + henicosanoic acid [cytosol] -> ADP [cytosol] + H+ [cytosol] + henicosanoic acid [extracellular] + Pi [cytosol]. MAR00311, encoded by ABCA1. Closed in the default model.
- lauric acid [extracellular] -> lauric acid [cytosol]. MAR00187, encoded by SLC27A6 or FABP3 or SLC27A1 or CD36 or SLC27A3 or FABP2 or FABP1 or FABP7 or FABP5 or SLC27A4 or FABP6 or FABP4 or FABP12 or FABP9. PMID 12856180, 12883891, 11023036, 1554704, 18021224, 4553030, 793184, 8725559, 8781017, 12739169. Closed in the default model.
- ATP [cytosol] + H2O [cytosol] + lauric acid [cytosol] -> ADP [cytosol] + H+ [cytosol] + lauric acid [extracellular] + Pi [cytosol]. MAR00190, encoded by CA12 or CA2 or CA9 or CA14 or CA6 or CA1 or NAE1 or CA3 or ABCA1 or AP1G1 or CA4 or CA7 or CA5B or CA5A or CA8 or CA13. PMID 16858612.
- lignocerate [extracellular] -> lignocerate [cytosol]. MAR00330, encoded by SLC27A6 or FABP3 or SLC27A1 or CD36 or SLC27A3 or FABP2 or FABP1 or FABP7 or FABP5 or SLC27A4 or FABP6 or FABP4 or FABP12 or FABP9. PMID 12856180, 12883891, 11023036, 1554704, 18021224, 4553030, 793184, 8725559, 8781017, 12739169. Closed in the default model.
- ATP [cytosol] + H2O [cytosol] + lignocerate [cytosol] -> ADP [cytosol] + H+ [cytosol] + lignocerate [extracellular] + Pi [cytosol]. MAR00335, encoded by ABCA1. PMID 16858612. Closed in the default model.
- lignocerate [extracellular] + Na+ [extracellular] -> lignocerate [cytosol] + Na+ [cytosol]. MAR08946 (EC 6.2.1.-), encoded by SLC27A6 or SLC27A1 or SLC27A3 or SLC27A4. Closed in the default model.
- ATP [cytosol] + CoA [cytosol] + lignocerate [extracellular] -> AMP [cytosol] + PPi [cytosol] + tetracosanoyl-CoA [cytosol]. Lignocerate Transport by FATP, encoded by SLC27A1 or SLC27A2.
- tetracosanoyl-CoA [cytosol] -> tetracosanoyl-CoA [peroxisome]. MAR03019, encoded by ABCD1. Closed in the default model.
- ATP [cytosol] + H2O [cytosol] + tetracosanoyl-CoA [cytosol] -> ADP [cytosol] + H+ [cytosol] + Pi [cytosol] + tetracosanoyl-CoA [peroxisome]. Transport of Lignocericyl Coenzyme A from Cytosol to Peroxisome., encoded by ABCD1 and ABCD2. PMID 17039367, 11248239, 18854420.
- linoleate [extracellular] -> linoleate [cytosol]. MAR00396, encoded by SLC27A6 or FABP3 or SLC27A1 or CD36 or SLC27A3 or FABP2 or FABP1 or FABP7 or FABP5 or SLC27A4 or FABP6 or FABP4 or FABP12 or FABP9. PMID 12883891, 12856180, 11023036, 1554704, 18021224, 4553030, 793184, 8725559, 8781017, 12739169. Closed in the default model.
- ATP [cytosol] + H2O [cytosol] + linoleate [cytosol] -> ADP [cytosol] + H+ [cytosol] + linoleate [extracellular] + Pi [cytosol]. MAR00399, encoded by ABCA1. PMID 16858612.
- ATP [cytosol] + CoA [cytosol] + linoleate [extracellular] -> AMP [cytosol] + linoleoyl-CoA [cytosol] + PPi [cytosol]. Uptake of Linoleic Acid, encoded by SLC27A4. PMID 10518211, 20086080, 12856180, 26635907. Closed in the default model.
- ATP [cytosol] + H2O [cytosol] + linoleoyl-CoA [cytosol] -> ADP [cytosol] + H+ [cytosol] + linoleoyl-CoA [peroxisome] + Pi [cytosol]. MAR03013, encoded by IDH3G or PDZD4 or ABCD1 or SLC6A8 or PNCK or DUSP9 or SSR4 or SRPK3 or BCAP31 or PLXNB3 or L1CAM. PMID 18619829.
- linoleoyl-CoA [cytosol] <-> linoleoyl-CoA [endoplasmic reticulum]. Transport Reaction (EC 2.3.1.15), no gene assigned. PMID 17466261.
- margaric acid [extracellular] -> margaric acid [cytosol]. MAR00236, encoded by SLC27A6 or FABP3 or SLC27A1 or CD36 or SLC27A3 or FABP2 or FABP1 or FABP7 or FABP5 or SLC27A4 or FABP6 or FABP4 or FABP12 or FABP9.
- ATP [cytosol] + H2O [cytosol] + margaric acid [cytosol] -> ADP [cytosol] + H+ [cytosol] + margaric acid [extracellular] + Pi [cytosol]. MAR00239, encoded by ABCA1. Closed in the default model.
- mead acid [extracellular] -> mead acid [cytosol]. MAR00304, encoded by SLC27A6 or FABP3 or SLC27A1 or CD36 or SLC27A3 or FABP2 or FABP1 or FABP7 or FABP5 or SLC27A4 or FABP6 or FABP4 or FABP12 or FABP9.
- ATP [cytosol] + H2O [cytosol] + mead acid [cytosol] -> ADP [cytosol] + H+ [cytosol] + mead acid [extracellular] + Pi [cytosol]. MAR00307, encoded by ABCA1. Closed in the default model.
- myristic acid [extracellular] -> myristic acid [cytosol]. MAR00195, encoded by SLC27A6 or FABP3 or SLC27A1 or CD36 or SLC27A3 or FABP2 or FABP1 or FABP7 or FABP5 or SLC27A4 or FABP6 or FABP4 or FABP12 or FABP9. PMID 12856180, 12883891, 11023036, 1554704, 18021224, 4553030, 793184, 8725559, 8781017, 12739169. Closed in the default model.
- ATP [cytosol] + H2O [cytosol] + myristic acid [cytosol] -> ADP [cytosol] + H+ [cytosol] + myristic acid [extracellular] + Pi [cytosol]. MAR00198, encoded by ABCA1. PMID 16858612.
- ATP [cytosol] + CoA [cytosol] + myristic acid [extracellular] -> AMP [cytosol] + myristoyl-CoA [cytosol] + PPi [cytosol]. Uptake of Hexadecanoate, no gene assigned. PMID 10518211, 20086080, 12856180, 26635907. Closed in the default model.
- SMCFA-blood-pool -> 0.125 butyrate + 0.125 decanoic acid + 0.125 heptylic acid + 0.125 hexanoic acid + 0.125 nonanoic acid + 0.125 octanoic acid + 0.125 undecylic acid + 0.125 valeric acid in the extracellular. MAR00017, no gene assigned. Closed in the default model.
- decanoic acid [extracellular] -> decanoic acid [cytosol]. MAR00179, encoded by SLC27A6 or FABP3 or SLC27A1 or CD36 or SLC27A3 or FABP2 or FABP1 or FABP7 or FABP5 or SLC27A4 or FABP6 or FABP4 or FABP12 or FABP9. PMID 12856180, 12883891, 11023036, 1554704, 18021224, 4553030, 793184, 8725559, 8781017, 12739169. Closed in the default model.
- ATP [cytosol] + decanoic acid [cytosol] + H2O [cytosol] -> ADP [cytosol] + decanoic acid [extracellular] + H+ [cytosol] + Pi [cytosol]. ATP-Binding Cassette (ABC) Tcdb:3.A.1.211.1 (EC 1.3.1.27), encoded by ABCA1. PMID 16858612.
- heptylic acid [extracellular] -> heptylic acid [cytosol]. MAR00170, encoded by SLC27A6 or FABP3 or SLC27A1 or CD36 or SLC27A3 or FABP2 or FABP1 or FABP7 or FABP5 or SLC27A4 or FABP6 or FABP4 or FABP12 or FABP9. Closed in the default model.
- hexanoic acid [extracellular] <-> hexanoic acid [cytosol]. MAR00167, encoded by SLC27A6 or FABP3 or SLC27A1 or CD36 or SLC27A3 or FABP2 or FABP1 or FABP7 or FABP5 or SLC27A4 or FABP6 or FABP4 or FABP12 or FABP9.
- nonanoic acid [extracellular] <-> nonanoic acid [cytosol]. MAR00176, encoded by SLC27A6 or FABP3 or SLC27A1 or CD36 or SLC27A3 or FABP2 or FABP1 or FABP7 or FABP5 or SLC27A4 or FABP6 or FABP4 or FABP12 or FABP9.
- octanoic acid [extracellular] <-> octanoic acid [cytosol]. MAR00173, encoded by SLC27A6 or FABP3 or SLC27A1 or CD36 or SLC27A3 or FABP2 or FABP1 or FABP7 or FABP5 or SLC27A4 or FABP6 or FABP4 or FABP12 or FABP9.
- undecylic acid [extracellular] -> undecylic acid [cytosol]. MAR00183, encoded by SLC27A6 or FABP3 or SLC27A1 or CD36 or SLC27A3 or FABP2 or FABP1 or FABP7 or FABP5 or SLC27A4 or FABP6 or FABP4 or FABP12 or FABP9. Closed in the default model.
- valeric acid [extracellular] <-> valeric acid [cytosol]. MAR00164, encoded by SLC27A6 or FABP3 or SLC27A1 or CD36 or SLC27A3 or FABP2 or FABP1 or FABP7 or FABP5 or SLC27A4 or FABP6 or FABP4 or FABP12 or FABP9.
- phytanic acid [extracellular] -> phytanic acid [cytosol]. MAR00440, no gene assigned.
- phytanic acid [cytosol] -> phytanic acid [peroxisome]. MAR03478, no gene assigned.
- ATP [cytosol] + bile-PC pool [cytosol] + H2O [cytosol] -> ADP [cytosol] + bile-PC pool [extracellular] + H+ [cytosol] + Pi [cytosol]. MAR00470, encoded by ABCB4. PMID 12663868, 16622704, 17404808.
- glucosylceramide pool [cytosol] <-> glucosylceramide pool [extracellular]. MAR00770, encoded by GLTP.
- ATP [Golgi apparatus] + glucosylceramide pool [extracellular] + H2O [Golgi apparatus] -> ADP [Golgi apparatus] + glucosylceramide pool [Golgi apparatus] + H+ [Golgi apparatus] + Pi [Golgi apparatus]. Endocytosis of Glucosylceramide, no gene assigned. Closed in the default model.
- glucosylceramide pool [Golgi apparatus] -> glucosylceramide pool [extracellular]. Vesicle Transport of Glucosylceramide from Golgi to Extracellular, no gene assigned. Closed in the default model.
- ATP [lysosome] + glucosylceramide pool [extracellular] + H2O [lysosome] -> ADP [lysosome] + glucosylceramide pool [lysosome] + H+ [lysosome] + Pi [lysosome]. Endocytosis of Glucosylceramide, no gene assigned. Closed in the default model.
- sphingosine-1-phosphate [cytosol] <-> sphingosine-1-phosphate [extracellular]. MAR00782, no gene assigned.
- D-lactate [extracellular] + H+ [extracellular] -> D-lactate [cytosol] + H+ [cytosol]. MAR03858, encoded by SLC16A8 or SLC16A6 or SLC16A7 or SLC16A3 or SLC16A1 or SLC16A4 or SLC16A5.
- D-lactate [cytosol] + H+ [cytosol] <-> D-lactate [mitochondria] + H+ [mitochondria]. MAR08513, encoded by SLC16A1.
- O2- [cytosol] -> O2- [extracellular]. MAR03959, no gene assigned. Closed in the default model.
- ATP + H2O -> ADP + H+ + Pi in the cytosol. MAR03964, no gene assigned. Closed in the default model.
- pyridoxal [cytosol] <-> pyridoxal [extracellular]. MAR04062, no gene assigned. PMID 14977409, 4469603.
- pyridoxal-phosphate [cytosol] <-> pyridoxal-phosphate [extracellular]. MAR04063, no gene assigned. PMID 14977409.
- xanthurenate [cytosol] <-> xanthurenate [extracellular]. MAR04249, no gene assigned. PMID 18124509, 6027578.
- methylimidazoleacetic acid [cytosol] <-> methylimidazoleacetic acid [extracellular]. MAR04432, no gene assigned.
- adenine [cytosol] -> adenine [extracellular]. MAR04847, encoded by SLC29A2. PMID 12838422, 168203, 3728675, 8438778, 12006583, 14747464, 16595656, 17187757, 17279066, 6778226, 7479738, 7419607, 1260500. Closed in the default model.
- hypoxanthine [cytosol] <-> hypoxanthine [extracellular]. MAR04848, encoded by SLC29A2. PMID 12838422, 168203, 3728675, 8438778, 12006583, 14747464, 16595656, 17187757, 17279066, 6778226, 7479738, 7419607, 1260500.
- NH3 [cytosol] -> NH3 [extracellular]. MAR04873, encoded by RHAG. PMID 3888072. Closed in the default model.
- uracil [cytosol] <-> uracil [extracellular]. MAR04882, encoded by SLC29A2. PMID 12838422, 168203, 3728675, 8438778, 12006583, 14747464, 16595656, 17187757, 17279066, 6778226, 7479738, 7419607, 1260500.
- H2O [cytosol] -> H2O [extracellular]. MAR04885, encoded by AQP6 or SLC5A1 or AQP8 or AQP10 or AQP5 or AQP7 or AQP3 or AQP2 or AQP4 or AQP1 or AQP7B. PMID 3888072, 4684694. Closed in the default model.
- O2 [cytosol] <-> O2 [extracellular]. MAR04896, no gene assigned.
- 3 Na+ [extracellular] + Pi [extracellular] -> 3 Na+ [cytosol] + Pi [cytosol]. MAR04910, encoded by SLC17A2 or SLC17A3 or SLC17A1 or SLC34A1 or SLC17A4 or SLC34A2. PMID 12750889, 12759754, 12806205, 12811560. Closed in the default model.
- 3 Na+ [extracellular] + 2 Pi [extracellular] -> 3 Na+ [cytosol] + 2 Pi [cytosol]. MAR04911, encoded by SLC20A1 or SLC20A2.
- 2 Na+ [extracellular] + Pi [extracellular] -> 2 Na+ [cytosol] + Pi [cytosol]. MAR04912, encoded by SLC20A1 or SLC20A2 or SLC34A3.
- CO2 [cytosol] <-> CO2 [extracellular]. MAR04919, no gene assigned. PMID 3888072, 911815.
- 3 Na+ [extracellular] + succinate [extracellular] -> 3 Na+ [cytosol] + succinate [cytosol]. MAR04938, encoded by SLC13A3. PMID 12739168, 12915942. Closed in the default model.
- 2 Na+ [extracellular] + succinate [extracellular] -> 2 Na+ [cytosol] + succinate [cytosol]. MAR04939, encoded by SLC13A2.
- UTP [cytosol] <-> UTP [extracellular]. MAR04947, no gene assigned. PMID 179827, 9305892.
- acetaldehyde [cytosol] <-> acetaldehyde [extracellular]. MAR04948, no gene assigned.
- urea [cytosol] <-> urea [extracellular]. MAR04949, encoded by AQP9 or SLC14A2 or SLC14A1. PMID 10505683, 10747366, 11546670, 12571750, 12856182, 8514890, 9124577.
- nicotinamide [cytosol] <-> nicotinamide [extracellular]. MAR04969, no gene assigned. PMID 17928533.
- thymine [cytosol] <-> thymine [extracellular]. MAR04980, encoded by SLC29A2. PMID 12838422, 168203, 3728675, 8438778, 12006583, 14747464, 16595656, 17187757, 17279066, 6778226, 7479738, 7419607, 1260500.
- guanine [cytosol] -> guanine [extracellular]. MAR04985, encoded by SLC29A2. PMID 12838422, 168203, 3728675, 8438778, 12006583, 14747464, 16595656, 17187757, 17279066, 6778226, 7479738, 7419607, 1260500. Closed in the default model.
- H2S [cytosol] <-> H2S [extracellular]. MAR04990, no gene assigned.
- pyridoxine [cytosol] <-> pyridoxine [extracellular]. MAR04993, no gene assigned. PMID 14977409.
- spermidine [cytosol] <-> spermidine [extracellular]. MAR04994, encoded by SLC22A1. PMID 1526979.
- glucosamine [extracellular] -> glucosamine [cytosol]. MAR04996, encoded by SLC2A1 or SLC2A2 or SLC2A4. PMID 12750891.
- ethanol [cytosol] <-> ethanol [extracellular]. MAR05000, no gene assigned.
- ribitol [cytosol] <-> ribitol [extracellular]. MAR05002, no gene assigned. PMID 15234337.
- bilirubin [extracellular] + Na+ [extracellular] -> bilirubin [cytosol] + Na+ [cytosol]. MAR05005, encoded by CP. PMID 11023036, 1554704, 18021224, 4553030, 8725559.
- NO [cytosol] <-> NO [extracellular]. MAR05009, no gene assigned.
- pyridoxamine [cytosol] <-> pyridoxamine [extracellular]. MAR05010, no gene assigned. PMID 14977409.
- methylglyoxal [cytosol] <-> methylglyoxal [extracellular]. MAR05011, no gene assigned.
- D-3-amino-isobutanoate [cytosol] -> D-3-amino-isobutanoate [extracellular]. MAR05020, no gene assigned.
- NH4+ [cytosol] -> NH4+ [extracellular]. MAR05023, encoded by RHAG. Closed in the default model.
- albumin [cytosol] -> albumin [extracellular]. MAR05198, no gene assigned. PMID 15843442, 2396980, 3578517, 9160046. Closed in the default model.
- albumin [extracellular] -> albumin [lysosome]. MAR05197, no gene assigned. PMID 15843442, 2396980, 3578517, 9160046. Closed in the default model.
- antichymotrypsin [cytosol] -> antichymotrypsin [extracellular]. MAR05200, no gene assigned. Closed in the default model.
- antichymotrypsin [extracellular] -> antichymotrypsin [lysosome]. MAR05199, no gene assigned. Closed in the default model.
- antitrypsin [cytosol] <-> antitrypsin [extracellular]. MAR05202, no gene assigned. PMID 12023832, 15843442, 2396980, 3578517, 7544533, 9160046.
- antitrypsin [extracellular] -> antitrypsin [lysosome]. MAR05201, no gene assigned. PMID 12023832, 15843442, 2396980, 3578517, 7544533, 9160046. Closed in the default model.
- apoA1 [cytosol] -> apoA1 [extracellular]. MAR05206, no gene assigned. PMID 15976321, 16680030. Closed in the default model.
- apoA1 [extracellular] -> apoA1 [lysosome]. MAR05204, no gene assigned. PMID 12006608. Closed in the default model.
- fibrinogen [cytosol] -> fibrinogen [extracellular]. MAR05213, no gene assigned. PMID 10766195, 11460506, 18676163, 2695254. Closed in the default model.
- fibrinogen [extracellular] -> fibrinogen [lysosome]. MAR05212, no gene assigned. PMID 10766195, 11460506, 18676163, 2695254. Closed in the default model.
- haptoglobin [cytosol] -> haptoglobin [extracellular]. MAR05215, no gene assigned. Closed in the default model.
- haptoglobin [extracellular] -> haptoglobin [lysosome]. MAR05214, no gene assigned. Closed in the default model.
- plasminogen [cytosol] -> plasminogen [extracellular]. MAR05216, no gene assigned. Closed in the default model.
- plasminogen [extracellular] -> plasminogen [lysosome]. MAR05217, no gene assigned. Closed in the default model.
- prothrombin [cytosol] -> prothrombin [extracellular]. MAR05219, no gene assigned. Closed in the default model.
- prothrombin [extracellular] -> prothrombin [lysosome]. MAR05218, no gene assigned. Closed in the default model.
- MAM00186c [cytosol] <-> MAM00186s [extracellular]. MAR05221, no gene assigned.
- MAM00186s [extracellular] -> MAM00186l [lysosome]. MAR05220, no gene assigned. Closed in the default model.
- LPL [cytosol] -> LPL [extracellular]. MAR05231, no gene assigned. Closed in the default model.
- HDL remnant [extracellular] -> HDL remnant [lysosome]. MAR05232, no gene assigned. Closed in the default model.
- HDL [endoplasmic reticulum] -> HDL [extracellular]. MAR05236, no gene assigned. Closed in the default model.
- LDL remnant [extracellular] -> LDL remnant [lysosome]. MAR05237, no gene assigned.
- LDL [endoplasmic reticulum] -> LDL [extracellular]. MAR05240, no gene assigned. Closed in the default model.
- chylomicron remnant [extracellular] -> chylomicron remnant [lysosome]. MAR05246, encoded by LDLR. Closed in the default model.
- ATP [cytosol] + H2O [cytosol] + K+ [extracellular] + Na+ [cytosol] -> ADP [cytosol] + H+ [cytosol] + K+ [cytosol] + Na+ [extracellular] + Pi [cytosol]. MAR05295 (EC 3.6.3.9), encoded by (ATP1B4 and FXYD2 and ATP1A1) or (ATP1A2 and ATP1B2 and FXYD2) or (ATP1A2 and ATP1B3 and FXYD2) or (ATP1B4 and ATP1A3 and FXYD2) or (ATP1A3 and FXYD2 and ATP1B1) or (ATP1A3 and ATP1B2 and FXYD2) or (ATP1B3 and ATP1A3 and FXYD2) or (ATP1B4 and ATP1A4 and FXYD2) or (ATP1A4 and FXYD2 and ATP1B1) or (ATP1B2 and ATP1A4 and FXYD2) or (ATP1B3 and ATP1A4 and FXYD2) or (FXYD2 and ATP1B1 and ATP1A1) or (ATP1B2 and FXYD2 and ATP1A1) or (ATP1B3 and FXYD2 and ATP1A1) or (ATP1A2 and ATP1B4 and FXYD2) or (ATP1A2 and FXYD2 and ATP1B1). PMID 2835623, 6258180.
- methanol [cytosol] <-> methanol [extracellular]. MAR05296, no gene assigned.
- ATP [cytosol] <-> ATP [extracellular]. MAR05303, no gene assigned. PMID 10913128, 11147574, 11557556, 12269403, 14613890, 15210701, 15958381, 17124168, 179827, 18697206, 3031070, 3244197, 9305892.
- H+ [extracellular] + Pi [extracellular] -> H+ [cytosol] + Pi [cytosol]. MAR05413, encoded by SLC20A1 or SLC20A2.
- ATP [cytosol] + H2O [cytosol] + 2 K+ [extracellular] + 3 Na+ [cytosol] -> ADP [cytosol] + H+ [cytosol] + 2 K+ [cytosol] + 3 Na+ [extracellular] + Pi [cytosol]. MAR05429, encoded by (ATP1B4 and FXYD2 and ATP1A1) or (ATP1A2 and ATP1B2 and FXYD2) or (ATP1A2 and ATP1B3 and FXYD2) or (ATP1B4 and ATP1A3 and FXYD2) or (ATP1A3 and FXYD2 and ATP1B1) or (ATP1A3 and ATP1B2 and FXYD2) or (ATP1B3 and ATP1A3 and FXYD2) or (ATP1B4 and ATP1A4 and FXYD2) or (ATP1A4 and FXYD2 and ATP1B1) or (ATP1B2 and ATP1A4 and FXYD2) or (ATP1B3 and ATP1A4 and FXYD2) or (FXYD2 and ATP1B1 and ATP1A1) or (ATP1B2 and FXYD2 and ATP1A1) or (ATP1B3 and FXYD2 and ATP1A1) or (ATP1A2 and ATP1B4 and FXYD2) or (ATP1A2 and FXYD2 and ATP1B1).
- H+ [cytosol] + Na+ [extracellular] -> H+ [extracellular] + Na+ [cytosol]. MAR05430, encoded by SLC9A3 or SLC9A1 or SLC9A2 or SLC9A5 or SLC9A4 or SLC9A9. Closed in the default model.
- K+ [cytosol] -> K+ [extracellular]. MAR05433, encoded by (ABCC8 and KCNJ8) or (ABCC9 and KCNJ8) or (ABCC8 and KCNJ11) or (ABCC9 and KCNJ11). Closed in the default model.
- 2 Na+ [extracellular] + taurolithocholate [extracellular] -> 2 Na+ [cytosol] + taurolithocholate [cytosol]. MAR05435, encoded by SLC10A1 or SLC10A2. PMID 11076396, 11819755, 17404808, 6384004. Closed in the default model.
- glycolithocholate [extracellular] + 2 Na+ [extracellular] -> glycolithocholate [cytosol] + 2 Na+ [cytosol]. MAR05436, encoded by SLC10A1 or SLC10A2. PMID 11076396, 11819755, 17404808, 6384004. Closed in the default model.
- 2 Na+ [extracellular] + tauroursodeoxycholate [extracellular] -> 2 Na+ [cytosol] + tauroursodeoxycholate [cytosol]. MAR05437, encoded by SLC10A1 or SLC10A2. PMID 11076396, 11819755, 17404808, 6384004. Closed in the default model.
- glycoursodeoxycholate [extracellular] + 2 Na+ [extracellular] -> glycoursodeoxycholate [cytosol] + 2 Na+ [cytosol]. MAR05438, encoded by SLC10A1 or SLC10A2. PMID 11076396, 11819755, 17404808, 6384004. Closed in the default model.
- bilirubin [extracellular] -> bilirubin [cytosol]. MAR05440, no gene assigned. PMID 12883891, 12856180, 11023036, 1554704, 18021224, 4553030, 793184, 8725559, 8781017, 12739169. Closed in the default model.
- citrate [extracellular] + H+ [extracellular] -> citrate [cytosol] + H+ [cytosol]. MAR05993, no gene assigned. Closed in the default model.
- citrate [extracellular] + Na+ [extracellular] -> citrate [cytosol] + Na+ [cytosol]. MAR05994, encoded by SLC13A2 or SLC13A5. Closed in the default model.
- citrate [extracellular] + 2 Na+ [extracellular] -> citrate [cytosol] + 2 Na+ [cytosol]. MAR05995, encoded by SLC13A2.
- citrate [extracellular] + 3 Na+ [extracellular] -> citrate [cytosol] + 3 Na+ [cytosol]. MAR05996, encoded by SLC7A6 or SLC13A3. PMID 12739168, 12915942. Closed in the default model.
- citrate [extracellular] + 4 Na+ [extracellular] -> citrate [cytosol] + 4 Na+ [cytosol]. MAR05997, encoded by SLC13A5. PMID 12915942. Closed in the default model.
- Na+ [extracellular] + Pi [extracellular] -> Na+ [cytosol] + Pi [cytosol]. MAR06057, encoded by SLC17A1. PMID 12811560. Closed in the default model.
- prostaglandin F2alpha [extracellular] -> prostaglandin F2alpha [cytosol]. MAR06247, encoded by SLC22A2 or SLC22A3 or SLCO2A1 or SLC22A1. PMID 12883891, 12856180, 11023036, 1554704, 18021224, 4553030, 793184, 8725559, 8781017, 12739169. Closed in the default model.
- 20-hydroxy-arachidonate [cytosol] -> 20-hydroxy-arachidonate [extracellular]. MAR06252, no gene assigned. PMID 12883891, 12856180, 11023036, 1554704, 18021224, 4553030, 793184, 8725559, 8781017, 12739169. Closed in the default model.
- prostaglandin D2 [extracellular] -> prostaglandin D2 [cytosol]. MAR06266, encoded by SLCO2A1. PMID 12883891, 12856180, 11023036, 1554704, 18021224, 4553030, 793184, 8725559, 8781017, 12739169.
- ATP [cytosol] + H2O [cytosol] + lipoic acid [extracellular] + 2 Na+ [extracellular] -> ADP [cytosol] + H+ [cytosol] + lipoic acid [cytosol] + 2 Na+ [cytosol] + Pi [cytosol]. MAR06406, encoded by SLC5A6. PMID 16415531.
- alpha-tocotrienol [cytosol] <-> alpha-tocotrienol [extracellular]. MAR06424, no gene assigned.
- gamma-tocotrienol [extracellular] -> gamma-tocotrienol [cytosol]. MAR06439, no gene assigned.
- gamma-tocotrienol [cytosol] -> gamma-tocotrienol [endoplasmic reticulum]. MAR06440, no gene assigned. Closed in the default model.
- gamma-tocopherol [cytosol] <-> gamma-tocopherol [extracellular]. MAR06462, no gene assigned.
- alpha-tocopherol [cytosol] <-> alpha-tocopherol [extracellular]. MAR06474, encoded by NPC1L1 and SCARB1.
- FAD [cytosol] <-> FAD [extracellular]. MAR06512, encoded by MTREX or PHPT1 or MTMR1 or PLPP1 or TRNT1 or MTMR2 or SGPP1 or MTMR6 or PLPP2 or PLPP3 or SGPP2. PMID 14977409, 17466261.
- hydrogen-cyanide [cytosol] <-> hydrogen-cyanide [extracellular]. MAR06516, no gene assigned.
- retinol [extracellular] -> retinol [cytosol]. MAR06628, encoded by (RBP1 and STRA6 and RBP4) or (RBP2 and STRA6 and RBP4).
- retinol [cytosol] <-> retinol [endoplasmic reticulum]. MAR06629, no gene assigned.
- benzo[a]pyrene [extracellular] -> benzo[a]pyrene [cytosol]. MAR07109, no gene assigned. Closed in the default model.
- naphthalene [extracellular] -> naphthalene [cytosol]. MAR07111, no gene assigned. Closed in the default model.
- aflatoxin B1 [extracellular] -> aflatoxin B1 [cytosol]. MAR07113, no gene assigned. Closed in the default model.
- trichloroethene [extracellular] -> trichloroethene [cytosol]. MAR07115, no gene assigned. Closed in the default model.
- bromobenzene [extracellular] -> bromobenzene [cytosol]. MAR07117, no gene assigned. Closed in the default model.
- 7,12-dimethylbenz[a]anthracene [extracellular] -> 7,12-dimethylbenz[a]anthracene [cytosol]. MAR07119, no gene assigned. Closed in the default model.
- 4-(n-nitrosomethylamino)-1-(3-pyridyl)-1-butanone [extracellular] -> 4-(n-nitrosomethylamino)-1-(3-pyridyl)-1-butanone [cytosol]. MAR07121, no gene assigned.
- 1-nitronaphthalene [extracellular] -> 1-nitronaphthalene [cytosol]. MAR07123, no gene assigned. Closed in the default model.
- 1,1-dichloroethylene [extracellular] -> 1,1-dichloroethylene [cytosol]. MAR07125, no gene assigned. Closed in the default model.
- 1,2-dibromoethane [extracellular] -> 1,2-dibromoethane [cytosol]. MAR07127, no gene assigned. Closed in the default model.
- heparan sulfate proteoglycan [Golgi apparatus] -> heparan sulfate proteoglycan [extracellular]. MAR07223, no gene assigned.
- heparan sulfate proteoglycan [extracellular] -> heparan sulfate proteoglycan [lysosome]. MAR07224, no gene assigned.
- xylitol [cytosol] <-> xylitol [extracellular]. MAR07253, no gene assigned.
- keratan sulfate I [Golgi apparatus] -> keratan sulfate I [extracellular]. MAR07372, no gene assigned.
- keratan sulfate I [extracellular] -> keratan sulfate I [lysosome]. MAR07374, no gene assigned.
- keratan sulfate II (core 2-linked) [Golgi apparatus] -> keratan sulfate II (core 2-linked) [extracellular]. MAR07453, no gene assigned.
- keratan sulfate II (core 2-linked) [extracellular] -> keratan sulfate II (core 2-linked) [lysosome]. MAR07454, no gene assigned.
- keratan sulfate II (core 4-linked) [Golgi apparatus] -> keratan sulfate II (core 4-linked) [extracellular]. MAR07482, no gene assigned.
- keratan sulfate II (core 4-linked) [extracellular] -> keratan sulfate II (core 4-linked) [lysosome]. MAR07483, no gene assigned.
- chondroitin sulfate A (GalNAc4S-GlcA) proteoglycan [Golgi apparatus] -> chondroitin sulfate A (GalNAc4S-GlcA) proteoglycan [extracellular]. MAR07499, encoded by SLC29A2. Closed in the default model.
- chondroitin sulfate A (GalNAc4S-GlcA) proteoglycan [extracellular] -> chondroitin sulfate A (GalNAc4S-GlcA) proteoglycan [lysosome]. MAR07500, no gene assigned.
- chondroitin sulfate B - dermatan sulfate (IdoA2S-GalNAc4S) proteoglycan [Golgi apparatus] -> chondroitin sulfate B - dermatan sulfate (IdoA2S-GalNAc4S) proteoglycan [extracellular]. MAR07511, no gene assigned.
- chondroitin sulfate B - dermatan sulfate (IdoA2S-GalNAc4S) proteoglycan [extracellular] -> chondroitin sulfate B - dermatan sulfate (IdoA2S-GalNAc4S) proteoglycan [lysosome]. MAR07512, no gene assigned.
- chondroitin sulfate C (GalNAc6S-GlcA) proteoglycan [Golgi apparatus] -> chondroitin sulfate C (GalNAc6S-GlcA) proteoglycan [extracellular]. MAR07523, no gene assigned. Closed in the default model.
- chondroitin sulfate C (GalNAc6S-GlcA) proteoglycan [extracellular] -> chondroitin sulfate C (GalNAc6S-GlcA) proteoglycan [lysosome]. MAR07524, no gene assigned.
- chondroitin sulfate D (GlcNAc6S-GlcA2S) proteoglycan [Golgi apparatus] -> chondroitin sulfate D (GlcNAc6S-GlcA2S) proteoglycan [extracellular]. MAR07539, no gene assigned.
- chondroitin sulfate D (GlcNAc6S-GlcA2S) proteoglycan [extracellular] -> chondroitin sulfate D (GlcNAc6S-GlcA2S) proteoglycan [lysosome]. MAR07540, no gene assigned.
- chondroitin sulfate E (GalNAc4,6diS-GlcA) proteoglycan [Golgi apparatus] -> chondroitin sulfate E (GalNAc4,6diS-GlcA) proteoglycan [extracellular]. MAR07555, no gene assigned.
- chondroitin sulfate E (GalNAc4,6diS-GlcA) proteoglycan [extracellular] -> chondroitin sulfate E (GalNAc4,6diS-GlcA) proteoglycan [lysosome]. MAR07556, no gene assigned.
- PA6 [Golgi apparatus] -> PA6 [extracellular]. MAR07579, no gene assigned. Closed in the default model.
- PA6 [extracellular] -> PA6 [lysosome]. MAR07581, no gene assigned.
- n2m2nmasn [Golgi apparatus] <-> n2m2nmasn [extracellular]. MAR07583, no gene assigned.
- n2m2nmasn [extracellular] -> n2m2nmasn [lysosome]. MAR07584, no gene assigned.
- 2-acetyl-1-alkyl-sn-glycero-3-phosphocholine [cytosol] <-> 2-acetyl-1-alkyl-sn-glycero-3-phosphocholine [extracellular]. MAR07608, no gene assigned.
- 1-organyl-2-lyso-sn-glycero-3-phosphocholine [cytosol] <-> 1-organyl-2-lyso-sn-glycero-3-phosphocholine [extracellular]. MAR07609, no gene assigned.
- 3 5-hydroxy-L-tryptophan [cytosol] + 2 ATP [cytosol] + 2 H2O [cytosol] -> 3 5-hydroxy-L-tryptophan [extracellular] + 2 ADP [cytosol] + 2 H+ [cytosol] + 2 Pi [cytosol]. MAR07634, encoded by SLC18A1 or SLC18A2.
- 3 adrenaline [cytosol] + 2 ATP [cytosol] + 2 H2O [cytosol] -> 2 ADP [cytosol] + 3 adrenaline [extracellular] + 2 H+ [cytosol] + 2 Pi [cytosol]. MAR07635, encoded by SLC18A1 or SLC18A2. Closed in the default model.
- adrenaline [cytosol] <-> adrenaline [extracellular]. MAR09192, encoded by SLC22A2 or SLC29A4 or SLC22A1.
- 1-methylnicotinamide [cytosol] + ATP [cytosol] + H2O [cytosol] -> 1-methylnicotinamide [extracellular] + ADP [cytosol] + H+ [cytosol] + Pi [cytosol]. MAR07679, no gene assigned. Closed in the default model.
- 1-methylnicotinamide [cytosol] <-> 1-methylnicotinamide [extracellular]. MAR09618, encoded by SLC22A2 or SLC22A1.
- cys-gly [extracellular] + 2 H+ [extracellular] -> cys-gly [cytosol] + 2 H+ [cytosol]. MAR07680, encoded by SLC15A1 or SLC15A2. Closed in the default model.
- PNP [cytosol] -> PNP [extracellular]. MAR07690, no gene assigned. Closed in the default model.
- ATP [cytosol] + cAMP [cytosol] + H2O [cytosol] -> ADP [cytosol] + cAMP [extracellular] + H+ [cytosol] + Pi [cytosol]. MAR07691, encoded by ABCC5 or ABCC11 or ABCC4.
- ATP [cytosol] + cGMP [cytosol] + H2O [cytosol] -> ADP [cytosol] + cGMP [extracellular] + H+ [cytosol] + Pi [cytosol]. MAR07692, encoded by ABCC5 or ABCC11 or ABCC4.
- heme [cytosol] -> heme [extracellular]. MAR07735, encoded by SLC46A1. PMID 17129779. Closed in the default model.
- NAD+ [cytosol] -> NAD+ [extracellular]. MAR07774, no gene assigned. Closed in the default model.
- ADP [cytosol] -> ADP [extracellular]. MAR07781, no gene assigned. Closed in the default model.
- CTP [cytosol] -> CTP [extracellular]. MAR07787, no gene assigned.
- CO [cytosol] <-> CO [extracellular]. MAR07798, no gene assigned.
- ethanolamine [cytosol] <-> ethanolamine [extracellular]. MAR07896, no gene assigned.
- ITP [cytosol] <-> ITP [extracellular]. MAR07898, no gene assigned.
- dITP [cytosol] <-> dITP [extracellular]. MAR07900, no gene assigned.
- malonate [cytosol] -> malonate [extracellular]. MAR07903, no gene assigned. Closed in the default model.
- Na+ [extracellular] + selenate [extracellular] -> Na+ [cytosol] + selenate [cytosol]. MAR07904, encoded by SLC13A1.
- ADP-ribose [cytosol] <-> ADP-ribose [extracellular]. MAR07905, encoded by CD38.
- dihydroneopterin [cytosol] -> dihydroneopterin [extracellular]. MAR07906, no gene assigned. Closed in the default model.
- 6beta-hydroxytestosterone [cytosol] -> 6beta-hydroxytestosterone [extracellular]. MAR07961, no gene assigned. Closed in the default model.
- ATP [cytosol] + estrone-glucuronide [cytosol] + H2O [cytosol] -> ADP [cytosol] + estrone-glucuronide [extracellular] + H+ [cytosol] + Pi [cytosol]. MAR07964, encoded by ABCC3.
- androsterone-glucuronide [cytosol] + ATP [cytosol] + H2O [cytosol] -> ADP [cytosol] + androsterone-glucuronide [extracellular] + H+ [cytosol] + Pi [cytosol]. MAR07967, encoded by ABCC1.
- 5alpha-dihydrotestosterone-sulfate [cytosol] -> 5alpha-dihydrotestosterone-sulfate [extracellular]. MAR07975, no gene assigned. Closed in the default model.
- testosterone sulfate [cytosol] -> testosterone sulfate [extracellular]. MAR07979, no gene assigned. Closed in the default model.
- ATP [cytosol] + etiocholan-3alpha-ol-17-one 3-glucuronide [cytosol] + H2O [cytosol] -> ADP [cytosol] + etiocholan-3alpha-ol-17-one 3-glucuronide [extracellular] + H+ [cytosol] + Pi [cytosol]. MAR07982, encoded by ABCC1.
- 16-glucuronide-estriol [cytosol] + ATP [cytosol] + H2O [cytosol] -> 16-glucuronide-estriol [extracellular] + ADP [cytosol] + H+ [cytosol] + Pi [cytosol]. MAR07986, encoded by ABCC1.
- 5alpha-dihydrotestosterone-glucuronide [cytosol] + ATP [cytosol] + H2O [cytosol] -> 5alpha-dihydrotestosterone-glucuronide [extracellular] + ADP [cytosol] + H+ [cytosol] + Pi [cytosol]. MAR07990, encoded by ABCC1.
- vitamin D2 [cytosol] <-> vitamin D2 [extracellular]. MAR07994, no gene assigned.
- 25-hydroxyvitamin D2 [cytosol] <-> 25-hydroxyvitamin D2 [extracellular]. MAR07997, no gene assigned.
- calcidiol [cytosol] <-> calcidiol [extracellular]. MAR08010, no gene assigned.
- [protein]-L-lysine [cytosol] -> [protein]-L-lysine [extracellular]. MAR08023, no gene assigned. Closed in the default model.
- [protein]-L-lysine [extracellular] -> [protein]-L-lysine [nucleus]. Peptide (Lysine) Nuclear Transport via Diffusion (EC 3.1.4.17), no gene assigned. Closed in the default model.
- [protein]-L-lysine [cytosol] <-> [protein]-L-lysine [nucleus]. MAR08024, no gene assigned.
- debrisoquin [cytosol] <-> debrisoquin [extracellular]. MAR08031, encoded by SLC22A2.
- 4-hydroxy-debrisoquine [cytosol] <-> 4-hydroxy-debrisoquine [extracellular]. MAR08033, no gene assigned.
- 4-nitrocatechol [cytosol] -> 4-nitrocatechol [extracellular]. MAR08035, no gene assigned. Closed in the default model.
- coumarin [cytosol] -> coumarin [extracellular]. MAR08039, no gene assigned. Closed in the default model.
- umbelliferone [cytosol] -> umbelliferone [extracellular]. MAR08041, no gene assigned. Closed in the default model.
- antipyrine [cytosol] <-> antipyrine [extracellular]. MAR08042, no gene assigned.
- edaravone [cytosol] <-> edaravone [extracellular]. MAR08044, no gene assigned.
- omeprazole [cytosol] <-> omeprazole [extracellular]. MAR08045, no gene assigned.
- 5-hydroxy-omeprazole [cytosol] <-> 5-hydroxy-omeprazole [extracellular]. MAR08047, no gene assigned.
- paclitaxel [cytosol] -> paclitaxel [extracellular]. MAR08048, no gene assigned. Closed in the default model.
- 6-hydroxypaclitaxel [cytosol] -> 6-hydroxypaclitaxel [extracellular]. MAR08050, no gene assigned. Closed in the default model.
- tolbutamide [cytosol] -> tolbutamide [extracellular]. MAR08051, no gene assigned. Closed in the default model.
- 4-hydroxy-tolbutamide [cytosol] -> 4-hydroxy-tolbutamide [extracellular]. MAR08053, no gene assigned. Closed in the default model.
- nifedipine [cytosol] -> nifedipine [extracellular]. MAR08054, no gene assigned. Closed in the default model.
- hydroxy-nifedipine [cytosol] -> hydroxy-nifedipine [extracellular]. MAR08056, no gene assigned. Closed in the default model.
- ebastine [cytosol] -> ebastine [extracellular]. MAR08057, no gene assigned. Closed in the default model.
- hydroxylated-ebastine [cytosol] -> hydroxylated-ebastine [extracellular]. MAR08061, no gene assigned. Closed in the default model.
- deoxyribose [cytosol] <-> deoxyribose [extracellular]. MAR08073, no gene assigned.
- 2-methylcitrate [cytosol] <-> 2-methylcitrate [extracellular]. MAR08079, no gene assigned.
- 3,4-dihydroxyphenylethyleneglycol [cytosol] <-> 3,4-dihydroxyphenylethyleneglycol [extracellular]. MAR08080, no gene assigned.
- norepinephrine sulfate [cytosol] -> norepinephrine sulfate [extracellular]. MAR08095, no gene assigned.
- 4-nitrophenyl-sulfate [cytosol] -> 4-nitrophenyl-sulfate [extracellular]. MAR08101, no gene assigned. Closed in the default model.